One subsystem of AGORA2 Escherichia coli P0304777 2, a genome-scale metabolic model of Escherichia coli P0304777 2, version 2.01: 9 reactions and 8 genes.

1. Ferrochelatase, Cytosol
   Fe2+ + Protoporphyrin → 2 proton + Protoheme  (cytosol)
   Genes: ECP03047772_RS12445
   MetaNetX MNXR70157

2. Heme O synthase, EC 2.5.1.-
   Farnesyl diphosphate + Water + Protoheme → Heme O + Diphosphate  (cytosol)
   Genes: ECP03047772_RS04250
   MetaNetX MNXR83103

3. glutamate-1-semialdehyde aminotransferase, EC 5.4.3.8
   L-Glutamate 1-semialdehyde ⇌ 5-Amino-4-oxopentanoate  (cytosol)
   Genes: ECP03047772_RS03000
   MetaNetX MNXR2422

4. Porphobilinogen Synthase, EC 4.2.1.24
   2 5-Amino-4-oxopentanoate → 2 Water + proton + Porphobilinogen  (cytosol)
   Genes: ECP03047772_RS03960
   Rhea 24067; KEGG R00036; MetaNetX MNXR103095

5. Hydroxymethylbilane Synthase, EC 2.5.1.61, 4.3.1.8
   Water + 4 Porphobilinogen → Hydroxymethylbilane + 4 Ammonium  (cytosol)
   Genes: ECP03047772_RS22620
   Rhea 13188; KEGG R00084; MetaNetX MNXR100658

6. Uroporphyrinogen-Iii Synthase, EC 4.2.1.75
   Hydroxymethylbilane → Water + Uroporphyrinogen III  (cytosol)
   Genes: ECP03047772_RS22615
   KEGG R03165; MetaNetX MNXR105139

7. Uroporphyrinogen Decarboxylase (Uroporphyrinogen Iii), EC 4.1.1.37
   4 proton + Uroporphyrinogen III → 4 Carbon dioxide + Coproporphyrinogen III  (cytosol)
   Genes: ECP03047772_RS23615
   KEGG R03197; MetaNetX MNXR105140

8. Coproporphyrinogen Oxidase (O2 Required), EC 1.3.3.3
   Coproporphyrinogen III + 2 proton + O2 → 2 Carbon dioxide + 2 Water + Protoporphyrinogen IX  (cytosol)
   Genes: ECP03047772_RS14885
   Rhea 18260; KEGG R03220; MetaNetX MNXR96880

9. uroporphyrinogen decarboxylase (uroporphyrinogen I), EC 4.1.1.37
   UroporphyrinogenI + 4 proton → 4 Carbon dioxide + Coproporphyrinogen I  (cytosol)
   Genes: ECP03047772_RS23615
   MetaNetX MNXR5289

Subsystem: Heme synthesis